valinebiosynthesis in an organism or community that the file does not name
Subsystem of PlantCoreMetabolism v1.3.0 (cropsinsilico/ODE_FBA_Photosynthesis2021), a genome-scale metabolic model of an organism or community that the file does not name. It holds 5 reactions and 6 genes.

1. BRANCHED-CHAINAMINOTRANSFERVAL-RXN:Branched-chain amino acid aminotransferase, EC 2.6.1.42
   2-KETOGLUTARATE + L-Valine ⇌ L-Glutamate + 2-KETO-ISOVALERATE  (mitochondrion)

2. BRANCHED-CHAINAMINOTRANSFERVAL-RXN:Branched-chain amino acid aminotransferase, EC 2.6.1.42
   L-Valine + 2-KETOGLUTARATE ⇌ L-Glutamate + 2-KETO-ISOVALERATE  (plastid)

3. ACETOLACTSYN-RXN:Acetolactate synthase, EC 2.2.1.6
   2 Pyruvate + H+ → CARBON-DIOXIDE + 2-ACETO-LACTATE  (plastid)
   Genes: Glyma.01G070700 or Glyma.15G072500

4. ACETOLACTREDUCTOISOM-RXN:Ketol-acid reductoisomerase, EC 1.1.1.86
   NADPH + 2-ACETO-LACTATE + H+ → DIOH_ISOVALERATE + NADP  (plastid)
   Genes: Glyma.12G122900 or Glyma.06G283200 or Glyma.04G181400 or Glyma.12G210000

5. DIHYDROXYISOVALDEHYDRAT-RXN:Dihydroxy-acid dehydratase, EC 4.2.1.9
   DIOH_ISOVALERATE → 2-KETO-ISOVALERATE + H2O  (plastid)

Genes: Glyma.12G122900, Glyma.06G283200, Glyma.04G181400, Glyma.12G210000, Glyma.01G070700, Glyma.15G072500